One subsystem of Roseibacterium-elongatum (paromita98/RECONSTRUCTION-OF-GENOME-SCALE-METABOLIC-MODEL), a genome-scale metabolic model of Roseicyclus elongatus: 14 reactions and 23 genes.

reaction | equation | compartment | EC | gene rule | PMID
ubiquinol---cytochrome-c reductase | 2 Cytochrome c3+ [extracellular space] + Ubiquinol-8 [extracellular space] → 2 H+ [cytosol] + 2 Cytochrome c2+ [extracellular space] + Ubiquinone-8 [extracellular space] | several | 7.1.1.8, 1.10.2.2 | NZ_CP004372_1_867681_868904 | -
Ferrocytochrome-c:oxygen oxidoreductase | 4 H+ + O2 + 4 Cytochrome c2+ → 2 H2O + 4 Cytochrome c3+ | cytosol | 1.9.3.1 | (NZ_CP004372_1_2002897_2001473 or NZ_CP004372_1_2678209_2676494 or NZ_CP004372_1_619699_618104) and NZ_CP004372_1_59273_58467 and (NZ_CP004372_1_618086_617367 or NZ_CP004372_1_61981_61094) | -
Ubiquinol:ferricytochrome-c oxidoreductase | 2 Cytochrome c3+ + QH2 → 2 H+ + 2 Cytochrome c2+ + Q | cytosol | 7.1.1.8, 1.10.2.2 | NZ_CP004372_1_867681_868904 | -
cytochrome-c reductase (menaquinol 7: 3 protons) | H+ [cytosol] + 2 Cytochrome c3+ [cytosol] + mql7 [cytosol] ⇌ 2 Cytochrome c2+ [cytosol] + 3 H+ [extracellular space] + Menaquinone 7 [cytosol] | several | 7.1.1.8, 1.10.2.2 | NZ_CP004372_1_867681_868904 | -
quinone reductase | H+ + NADH + Menaquinone 7 → NAD + mql7 | cytosol | 1.6.5.2 | NZ_CP004372_1_1265616_1266212 | -
NADH:ubiquinone oxidoreductase | H+ + NADH + Q → NAD + QH2 | cytosol | 1.6.5.9 | (NZ_CP004372_1_12114_10744 or NZ_CP004372_1_155573_154428) and (NZ_CP004372_1_13895_12363 or NZ_CP004372_1_158082_155971) and NZ_CP004372_1_15387_14893 and (NZ_CP004372_1_161037_160063 or NZ_CP004372_1_16289_15435) and (NZ_CP004372_1_166717_165530 or NZ_CP004372_1_20268_19015 or NZ_CP004372_1_3099076_3097862) and NZ_CP004372_1_18958_16421 and NZ_CP004372_1_22483_20753 and NZ_CP004372_1_23067_22528 | -
cytochrome-c reductase (ubiquinol8: 4 protons translocated) | 2 Cytochrome c3+ [cytosol] + Ubiquinol-8 [cytosol] → 2 Cytochrome c2+ [cytosol] + 2 H+ [extracellular space] + Ubiquinone-8 [cytosol] | several | 7.1.1.8, 1.10.2.2 | NZ_CP004372_1_867681_868904 | -
fumarate reductase | Fumarate + Menaquinol 8 → Succinate + Menaquinone 8 | cytosol | 1.3.5.1 | NZ_CP004372_1_1661608_1660919 | -
fumarate reductase complex (i.e. FRD, involved in anaerobic respiration, repressed in aerobic respiration) | Succinate + Ubiquinone-8 → Fumarate + Ubiquinol-8 | cytosol | 1.3.5.1 | NZ_CP004372_1_1661608_1660919 or NZ_CP004372_1_1663525_1661729 | -
fumarate reductase | Fumarate + 2-Demethylmenaquinol 8 → Succinate + 2-Demethylmenaquinone 8 | cytosol | 1.3.5.1 | NZ_CP004372_1_1661608_1660919 | -
Succinic dehydrogenase | Succinate + Ubiquinone-6 → Fumarate + Ubiquinol-6 | cytosol | 1.3.5.1 | NZ_CP004372_1_1661608_1660919 or NZ_CP004372_1_1663525_1661729 | -
succinate dehydrogenase (menaquinol 7:0 proton) | Fumarate [cytosol] + mql7 [extracellular space] ⇌ Succinate [cytosol] + Menaquinone 7 [extracellular space] | several | 1.3.5.1 | NZ_CP004372_1_1661608_1660919 | -
succinate dehydrogenase (methylmenaquinol 7: 0proton) | Fumarate [cytosol] + methymenaquinol 7 [extracellular space] → Succinate [cytosol] + methylmenaquinone 7 [extracellular space] | several | 1.3.5.1 | NZ_CP004372_1_1661608_1660919 | -
quinone reductase | H+ + NADH + 2-Demethylmenaquinone 8 → NAD + 2-Demethylmenaquinol 8 | cytosol | 1.6.5.2 | NZ_CP004372_1_1265616_1266212 | -

Genes: NZ_CP004372_1_2002897_2001473, NZ_CP004372_1_2678209_2676494, NZ_CP004372_1_619699_618104, NZ_CP004372_1_59273_58467, NZ_CP004372_1_618086_617367, NZ_CP004372_1_61981_61094, NZ_CP004372_1_1265616_1266212, NZ_CP004372_1_867681_868904, NZ_CP004372_1_12114_10744, NZ_CP004372_1_155573_154428, NZ_CP004372_1_13895_12363, NZ_CP004372_1_158082_155971, NZ_CP004372_1_15387_14893, NZ_CP004372_1_161037_160063, NZ_CP004372_1_16289_15435, NZ_CP004372_1_166717_165530, NZ_CP004372_1_20268_19015, NZ_CP004372_1_3099076_3097862, NZ_CP004372_1_18958_16421, NZ_CP004372_1_22483_20753, NZ_CP004372_1_23067_22528, NZ_CP004372_1_1661608_1660919, NZ_CP004372_1_1663525_1661729

Subsystem: aerobic respiration I (cytochrome c)